AGORA2 Acinetobacter baumannii Canada BC 5: Purine synthesis
Organism: Acinetobacter baumannii Canada BC 5
12 reactions and 11 genes.

reaction | equation | compartment | EC | gene rule | PMID
ADSL1r: adenylsuccinate lyase | N6-(1,2-Dicarboxyethyl)-AMP ⇌ AMP + Fumarate | cytosol | 4.3.2.2 | ACINBC5_RS15480 | -
ADSL2r: adenylosuccinate lyase | (S)-2-[5-Amino-1-(5-phospho-D-ribosyl)imidazole-4-carboxamido]succinate ⇌ 5-Amino-1-(5-Phospho-D-ribosyl)imidazole-4-carboxamide + Fumarate | cytosol | 4.3.2.2 | ACINBC5_RS15480 | -
AICART: Phosphoribosylaminoimidazolecarboxamide Formyltransferase | 10-Formyltetrahydrofolate + 5-Amino-1-(5-Phospho-D-ribosyl)imidazole-4-carboxamide ⇌ 5-Formamido-1-(5-phospho-D-ribosyl)imidazole-4-carboxamide + 5,6,7,8-Tetrahydrofolate | cytosol | 2.1.2.3 | 903895.3.1866_12.peg | -
IMPC: IMP Cyclohydrolase | Water + IMP ⇌ 5-Formamido-1-(5-phospho-D-ribosyl)imidazole-4-carboxamide | cytosol | 2.1.2.3, 3.5.4.10 | 903895.3.1866_12.peg | -
GLUPRT: Glutamine Phosphoribosyldiphosphate Amidotransferase | L-glutamine + Water + 5-Phospho-alpha-D-ribose 1-diphosphate → L-glutamate + Diphosphate + 5-Phospho-beta-D-ribosylamine | cytosol | 2.4.2.14 | 903895.3.1949.peg | -
PRAGS: phosphoribosylglycinamide synthetase | ATP + Glycine + 5-Phospho-beta-D-ribosylamine → ADP + N1-(5-Phospho-D-ribosyl)glycinamide + proton + hydrogenphosphate | cytosol | 6.3.4.13 | 903895.3.1867.peg | -
GARFTi: phosphoribosylglycinamide formyltransferase, irreversible | 10-Formyltetrahydrofolate + N1-(5-Phospho-D-ribosyl)glycinamide → N2-Formyl-N1-(5-phospho-D-ribosyl)glycinamide + proton + 5,6,7,8-Tetrahydrofolate | cytosol | 2.1.2.2 | 903895.3.1126_4.peg or 903895.3.2352_3.peg | -
PRFGS: Phosphoribosylformylglycinamidine Synthase | ATP + N2-Formyl-N1-(5-phospho-D-ribosyl)glycinamide + L-glutamine + Water → ADP + 2-(Formamido)-N1-(5-phospho-D-ribosyl)acetamidine + L-glutamate + proton + hydrogenphosphate | cytosol | 6.3.5.3 | 903895.3.2330_5_6.peg or 903895.3.2330_5_6.peg | -
PRAIS: phosphoribosylaminoimidazole synthase | ATP + 2-(Formamido)-N1-(5-phospho-D-ribosyl)acetamidine → ADP + 5-amino-1-(5-phospho-D-ribosyl)imidazole + 2 proton + hydrogenphosphate | cytosol | 6.3.3.1 | 903895.3.2351_8.peg | -
AIRC4: Phosphoribosylaminoimidazole carboxylase | 5-amino-1-(5-phospho-D-ribosyl)imidazole + ATP + Bicarbonate → 5-amino-1-(5-phospho-D-ribosyl)imidazole-4-carboxylate + ADP + proton + hydrogenphosphate | cytosol | 4.1.1.21 | 903895.3.3305_9.peg | -
PRASCSi: phosphoribosylaminoimidazolesuccinocarboxamide synthase | 5-amino-1-(5-phospho-D-ribosyl)imidazole-4-carboxylate + L-aspartate + ATP → (S)-2-[5-Amino-1-(5-phospho-D-ribosyl)imidazole-4-carboxamido]succinate + ADP + proton + hydrogenphosphate | cytosol | 6.3.2.6 | 903895.3.3219_10.peg | -
GART: GAR transformylase-T | ATP + Formate + N1-(5-Phospho-D-ribosyl)glycinamide → ADP + N2-Formyl-N1-(5-phospho-D-ribosyl)glycinamide + proton + hydrogenphosphate | cytosol | 2.1.2.- | ACINBC5_RS10250 | -